Synthesis and degradation of ketone bodies in Staphylococcus aureus (strain N315)
Subsystem of Path2Models BMID000000140807, a genome-scale metabolic model of Staphylococcus aureus (strain N315). It holds 2 reactions and 3 genes.
The model assigns no subsystems; reactions are grouped by the KEGG pathway of their KEGG reaction, so a group may be only a fragment of its pathway. Arrows are two-way because the pipeline did not curate directions.

reaction | equation | compartment | EC | gene rule | PMID
MNXR2982_i: acetyl-CoA:acetoacetyl-CoA C-acetyltransferase (thioester-hydrolysing, carboxymethyl-forming) | H(+) + CoA + (3S)-3-hydroxy-3-methylglutaryl-CoA(5-) <-> acetoacetyl-CoA(4-) + H2O + acetyl-CoA(4-) | intracellular | 2.3.3.10, 4.1.3.5 | SA2334 | -
MNXR341_i: Acetyl-CoA:acetyl-CoA C-acetyltransferase | CoA + acetoacetyl-CoA(4-) <-> 2 acetyl-CoA(4-) | intracellular | 2.3.1.16, 2.3.1.9 | SA0342 or SA0534 | -